One subsystem of GCF_964247825.1 (pascalaldo/bigg_models_data), a genome-scale metabolic model of an organism or community that the file does not name: 19 reactions and 24 genes.
The model file names no subsystems; reactions are grouped by the subsystem or pathway that their identifiers have in BiGG, VMH, KEGG or MetaCyc, so a group may be only a fragment of its pathway.

1. 3-deoxy-D-arabino-heptulosonate 7-phosphate synthetase, EC 2.5.1.54
   D-Erythrose 4-phosphate + H2O + Phosphoenolpyruvate => 2-Dehydro-3-deoxy-D-arabino-heptonate 7-phosphate + Phosphate  (cytosol)
   Genes: CLOINNGCF_964247825_02135

2. 3-dehydroquinate synthase, EC 4.2.3.4
   2-Dehydro-3-deoxy-D-arabino-heptonate 7-phosphate => 3-Dehydroquinate + Phosphate  (cytosol)
   Genes: CLOINNGCF_964247825_05745 or CLOINNGCF_964247825_06675

3. 3-dehydroquinate dehydratase, irreversible, EC 4.2.1.10
   3-Dehydroquinate => 3-Dehydroshikimate + H2O  (cytosol)
   Genes: CLOINNGCF_964247825_02180 or CLOINNGCF_964247825_03165 or CLOINNGCF_964247825_19575

4. Shikimate dehydrogenase, EC 1.1.1.25, 1.1.1.282
   3-Dehydroshikimate + H+ + NADPH <=> NADP+ + Shikimate  (cytosol)
   Genes: CLOINNGCF_964247825_02140 or CLOINNGCF_964247825_02155

5. Shikimate kinase, EC 2.7.1.71
   ATP + Shikimate => ADP + H+ + Shikimate 5-phosphate  (cytosol)
   Genes: CLOINNGCF_964247825_06675

6. 3-phosphoshikimate 1-carboxyvinyltransferase, EC 2.5.1.19
   Phosphoenolpyruvate + Shikimate 5-phosphate <=> 5-O-(1-Carboxyvinyl)-3-phosphoshikimate + Phosphate  (cytosol)
   Genes: CLOINNGCF_964247825_05730

7. Chorismate synthase, EC 4.2.3.5
   5-O-(1-Carboxyvinyl)-3-phosphoshikimate => Chorismate + Phosphate  (cytosol)
   Genes: CLOINNGCF_964247825_05740

8. Anthranilate synthase, EC 4.1.3.27
   Chorismate + L-Glutamine => Anthranilate + L-Glutamate + H+ + Pyruvate  (cytosol)
   Genes: CLOINNGCF_964247825_13650 or (CLOINNGCF_964247825_13650 and CLOINNGCF_964247825_13655)

9. Anthranilate phosphoribosyltransferase, EC 2.4.2.18
   Anthranilate + 5-Phospho-alpha-D-ribose 1-diphosphate => Diphosphate + N-(5-Phospho-D-ribosyl)anthranilate  (cytosol)
   Genes: CLOINNGCF_964247825_13645 or CLOINNGCF_964247825_13650

10. Phosphoribosylanthranilate isomerase (irreversible), EC 5.3.1.24
   N-(5-Phospho-D-ribosyl)anthranilate => 1-(2-Carboxyphenylamino)-1-deoxy-D-ribulose 5-phosphate  (cytosol)
   Genes: CLOINNGCF_964247825_13635

11. Indole-3-glycerol-phosphate synthase, EC 4.1.1.48
   1-(2-Carboxyphenylamino)-1-deoxy-D-ribulose 5-phosphate + H+ => C'-(3-Indolyl)-glycerol 3-phosphate + CO2 + H2O  (cytosol)
   Genes: CLOINNGCF_964247825_13640

12. Tryptophan synthase (indoleglycerol phosphate), EC 4.2.1.20
   C'-(3-Indolyl)-glycerol 3-phosphate + L-Serine => Glyceraldehyde 3-phosphate + H2O + L-Tryptophan  (cytosol)
   Genes: CLOINNGCF_964247825_13630 or (CLOINNGCF_964247825_13625 and CLOINNGCF_964247825_13630)

13. Tryptophan synthase (indoleglycerol phosphate), EC 4.1.2.8, 4.2.1.20
   C'-(3-Indolyl)-glycerol 3-phosphate => Glyceraldehyde 3-phosphate + Indole  (cytosol)
   Genes: CLOINNGCF_964247825_13625 or CLOINNGCF_964247825_13630

14. Tryptophan synthase (indole), EC 4.2.1.122, 4.2.1.20
   Indole + L-Serine => H2O + L-Tryptophan  (cytosol)
   Genes: CLOINNGCF_964247825_13630

15. Phenylalanine transaminase, EC 2.6.1.1, 2.6.1.5, 2.6.1.57, 2.6.1.9
   2-Oxoglutarate + L-Phenylalanine <=> L-Glutamate + Phenylpyruvate  (cytosol)
   Genes: CLOINNGCF_964247825_01065 or CLOINNGCF_964247825_08335 or CLOINNGCF_964247825_12920 or CLOINNGCF_964247825_12930

16. Tyrosine transaminase, EC 2.6.1.1, 2.6.1.5, 2.6.1.57, 2.6.1.9
   2-Oxoglutarate + L-Tyrosine <=> 3-(4-Hydroxyphenyl)pyruvate + L-Glutamate  (cytosol)
   Genes: CLOINNGCF_964247825_01065 or CLOINNGCF_964247825_08335 or CLOINNGCF_964247825_12920 or CLOINNGCF_964247825_12930

17. Chorismate mutase, EC 5.4.99.5
   Chorismate => Prephenate  (cytosol)
   Genes: CLOINNGCF_964247825_02135 or CLOINNGCF_964247825_05750 or CLOINNGCF_964247825_12715

18. Prephenate dehydrogenase, EC 1.3.1.12
   NAD+ + Prephenate => 3-(4-Hydroxyphenyl)pyruvate + CO2 + NADH  (cytosol)
   Genes: CLOINNGCF_964247825_05725

19. Prephenate dehydratase, EC 4.2.1.51, 4.2.1.91
   H+ + Prephenate => CO2 + H2O + Phenylpyruvate  (cytosol)
   Genes: CLOINNGCF_964247825_05750

Subsystem: Tyrosine, Tryptophan, and Phenylalanine Metabolism